Metabolic pathways - Micromonospora sp. HM134 (part 6 of 9)
KEGG pathway mich01100
Organism: Micromonospora sp. HM134 (Prokaryotes > Bacteria > Actinomycetota > Micromonospora)
Derived from the reference map by orthology, which does not show that the pathway is active here.

Further reactions:
  Indoleglycerol phosphate <=> Indole. Indoleglycerol phosphate <=> Indole + D-Glyceraldehyde 3-phosphate (R02340, EC 4.2.1.20). Catalysed by tryptophan synthase alpha chain: FJK98_23530; tryptophan synthase beta chain: trpB.
  Acetate <=> Acetyl-CoA. ATP + Acetate + CoA <=> AMP + Diphosphate + Acetyl-CoA (R00235, EC 6.2.1.1). Catalysed by acetyl-CoA synthetase: acs (FJK98_02020).
  L-Gulonate <=> L-Gulono-1,4-lactone. L-Gulono-1,4-lactone + H2O <=> L-Gulonate (R02933, EC 3.1.1.17). Catalysed by gluconolactonase: FJK98_31340.
  2-Amino-3-carboxymuconate semialdehyde <=> 2-Aminomuconate semialdehyde. 2-Amino-3-carboxymuconate semialdehyde <=> 2-Aminomuconate semialdehyde + CO2 (R04323, EC 4.1.1.45). Catalysed by aminocarboxymuconate-semialdehyde decarboxylase: FJK98_12760, FJK98_12775.
  5,10-Methylenetetrahydrofolate <=> 5-Methyltetrahydrofolate. 5-Methyltetrahydrofolate + NAD+ <=> 5,10-Methylenetetrahydrofolate + NADH + H+ (R07168, EC 1.5.1.54). Catalysed by methylenetetrahydrofolate reductase (NADH): metF (FJK98_23950).
  2-Oxo-3-hydroxy-4-phosphobutanoate <=> O-Phospho-4-hydroxy-L-threonine. O-Phospho-4-hydroxy-L-threonine + 2-Oxoglutarate <=> 2-Oxo-3-hydroxy-4-phosphobutanoate + L-Glutamate (R05085, EC 2.6.1.52). Catalysed by phosphoserine aminotransferase: FJK98_02835.
  Pyridoxine phosphate <=> Pyridoxal phosphate. Pyridoxine phosphate + Oxygen <=> Hydrogen peroxide + Pyridoxal phosphate (R00278, EC 1.4.3.5). Catalysed by pyridoxamine 5'-phosphate oxidase: pdxH (FJK98_02845).
  L-4-Hydroxyphenylglycine + L-Arginine + L-Serine <=> Nocardicin G. 5 ATP + 3 L-4-Hydroxyphenylglycine + L-Arginine + L-Serine + H2O <=> 5 AMP + 5 Diphosphate + Nocardicin G + L-4-Hydroxyphenylglycyl-L-arginine (R10880). Catalysed by MbtH protein: FJK98_05420, FJK98_11890, FJK98_20130.
  D-Galactonate <=> 2-Dehydro-3-deoxy-D-galactonate. D-Galactonate <=> 2-Dehydro-3-deoxy-D-galactonate + H2O (R03033, EC 4.2.1.6). Catalysed by galactonate dehydratase: FJK98_13545.
  Thiamin monophosphate <=> Thiamine. Thiamin monophosphate + H2O <=> Thiamine + Orthophosphate (R02135, EC 3.1.3.100). Catalysed by ribosome biogenesis GTPase / thiamine phosphate phosphatase: rsgA (FJK98_23135), rsgA (FJK98_27470).
  L-Tryptophan <=> Tryptamine. L-Tryptophan <=> Tryptamine + CO2 (R00685, EC 4.1.1.105, 4.1.1.28). Catalysed by aromatic-L-amino-acid/L-tryptophan decarboxylase: FJK98_23380.
  2-trans,6-trans-Farnesal <=> Farnesoic acid. 2-trans,6-trans-Farnesal + NAD+ + H2O <=> Farnesoic acid + NADH + H+ (R08146, EC 1.2.1.3). Catalysed by aldehyde dehydrogenase (NAD+): FJK98_04315.
  Maleamate <=> Maleic acid. Maleic acid + Ammonia <=> Maleamate + H2O (R03540, EC 3.5.1.107). Catalysed by maleamate amidohydrolase: FJK98_11805.
  L-Threonine <=> 2-Oxobutanoate. L-Threonine <=> 2-Oxobutanoate + Ammonia (R00996, EC 4.3.1.19). Catalysed by threonine dehydratase: FJK98_04935.
  (Gal)1 (GlcNAc)2 (S)1 <=> (Gal)1 (GlcNAc)1 (S)1. G13074 + H2O <=> G01391 + N-Acetyl-D-glucosamine (R07809, EC 3.2.1.52). Catalysed by hexosaminidase: FJK98_25480.
  (Gal)1 (GlcNAc)2 (S)2 <=> (Gal)1 (GlcNAc)1 (S)1. G13073 + H2O <=> G01391 + N-Acetyl-D-glucosamine 6-sulfate (R07810, EC 3.2.1.52). Catalysed by hexosaminidase: FJK98_25480.
  L-Cystathionine <=> L-Cysteine. L-Cystathionine + H2O <=> L-Cysteine + Ammonia + 2-Oxobutanoate (R01001, EC 4.4.1.1). Catalysed by cystathionine gamma-lyase: FJK98_07060.
  7,8-Dihydroneopterin 3'-triphosphate <=> 6-Pyruvoyltetrahydropterin. 7,8-Dihydroneopterin 3'-triphosphate <=> 6-Pyruvoyltetrahydropterin + Triphosphate (R04286, EC 4.2.3.12). Catalysed by 6-pyruvoyltetrahydropterin/6-carboxytetrahydropterin synthase: FJK98_06350, FJK98_12235.
  L-Tyrosine <=> Tyramine. L-Tyrosine <=> Tyramine + CO2 (R00736, EC 4.1.1.28). Catalysed by aromatic-L-amino-acid/L-tryptophan decarboxylase: FJK98_23380.
  Very-long-chain acyl-CoA <=> Very-long-chain alpha-carboxyacyl-CoA. ATP + Very-long-chain acyl-CoA + HCO3- <=> ADP + Orthophosphate + Very-long-chain alpha-carboxyacyl-CoA (R13256, EC 6.4.1.-). Catalysed by acetyl-CoA/propionyl-CoA/long-chain acyl-CoA carboxylase, biotin carboxylase, biotin carboxyl carrier protein: FJK98_04440; propionyl-CoA/long-chain acyl-CoA carboxylase carboxyl transferase subunit: FJK98_04530.
  (2R)-O-Phospho-3-sulfolactate <=> (2R)-3-Sulfolactate. (2R)-O-Phospho-3-sulfolactate + H2O <=> (2R)-3-Sulfolactate + Orthophosphate (R05789, EC 3.1.3.71). Catalysed by 2-phosphosulfolactate phosphatase: FJK98_00975.
  (2R)-3-Sulfolactate <=> 3-Sulfopyruvate. (2R)-3-Sulfolactate + NAD+ <=> 3-Sulfopyruvate + NADH + H+ (R07136, EC 1.1.1.37). Catalysed by malate dehydrogenase: FJK98_28200.
  3-Oxopropanoate <=> Acetyl-CoA. 3-Oxopropanoate + CoA + NAD+ <=> Acetyl-CoA + CO2 + NADH + H+ (R00705, EC 1.2.1.18, 1.2.1.27). Catalysed by malonate-semialdehyde dehydrogenase (acetylating) / methylmalonate-semialdehyde dehydrogenase: FJK98_11730, FJK98_22620.
  3-Oxopropanoate <=> Acetyl-CoA. 3-Oxopropanoate + CoA + NADP+ <=> Acetyl-CoA + CO2 + NADPH + H+ (R00706, EC 1.2.1.18). Catalysed by malonate-semialdehyde dehydrogenase (acetylating) / methylmalonate-semialdehyde dehydrogenase: FJK98_11730, FJK98_22620.
  p-Cumate <=> cis-2,3-Dihydroxy-2,3-dihydro-p-cumate. p-Cumate + Oxygen + NADH + H+ <=> cis-2,3-Dihydroxy-2,3-dihydro-p-cumate + NAD+ (R05247, EC 1.14.12.25). Catalysed by p-cumate 2,3-dioxygenase subunit alpha: FJK98_14410; p-cumate 2,3-dioxygenase subunit beta: FJK98_14415.
  2,3-Dihydroxy-p-cumate <=> 2-Hydroxy-3-carboxy-6-oxo-7-methylocta-2,4-dienoate. 2,3-Dihydroxy-p-cumate + Oxygen <=> 2-Hydroxy-3-carboxy-6-oxo-7-methylocta-2,4-dienoate (R05248, EC 1.13.11.-). Catalysed by 2,3-dihydroxy-p-cumate/2,3-dihydroxybenzoate 3,4-dioxygenase: FJK98_14425.
  Cyclohexane-1-carboxylate <=> Cyclohexane-1-carbonyl-CoA. Cyclohexane-1-carboxylate + CoA + ATP <=> Cyclohexane-1-carbonyl-CoA + AMP + Diphosphate (R05620, EC 6.2.1.-). Catalysed by cyclohexanecarboxylate-CoA ligase: aroA (FJK98_15105).
  L-Xylulose 5-phosphate <=> L-Ribulose 5-phosphate. L-Ribulose 5-phosphate <=> L-Xylulose 5-phosphate (R03244, EC 5.1.3.22). Catalysed by L-ribulose-5-phosphate 3-epimerase: FJK98_25395.
  L-Ribulose 5-phosphate <=> D-Xylulose 5-phosphate (R05850, EC 5.1.3.4). Catalysed by L-ribulose-5-phosphate 4-epimerase: FJK98_15245, FJK98_20310.
  D-Galacturonate <=> D-Tagaturonate (R01983, EC 5.3.1.12). Catalysed by glucuronate isomerase: uxaC.
  dTDP-3,4-dioxo-2,6-dideoxy-D-glucose <=> dTDP-4-oxo-2,6-dideoxy-D-allose. dTDP-3,4-dioxo-2,6-dideoxy-D-glucose + NADPH + H+ <=> dTDP-4-oxo-2,6-dideoxy-D-allose + NADP+ (R11051, EC 1.1.1.-). Catalysed by NDP-hexose C3-ketoreductase / dTDP-4-oxo-2-deoxy-alpha-D-pentos-2-ene 2,3-reductase: FJK98_02825.
  dTDP-4-oxo-2,6-dideoxy-D-glucose <=> dTDP-4-oxo-2,3,6-trideoxy-D-glucose. dTDP-4-oxo-2,6-dideoxy-D-glucose + Reduced ferredoxin + H+ <=> dTDP-4-oxo-2,3,6-trideoxy-D-glucose + H2O + Oxidized ferredoxin (R08930, EC 4.2.1.164). Catalysed by dTDP-4-dehydro-2,6-dideoxy-D-glucose 3-dehydratase: rfbH (FJK98_15555).
  L-Serine <=> Pyruvate. L-Serine <=> Pyruvate + Ammonia (R00220, EC 4.3.1.17, 4.3.1.19). Catalysed by L-serine dehydratase: FJK98_02885; threonine dehydratase: FJK98_04935.
  3-Aminopropanal <=> beta-Alanine. 3-Aminopropanal + NAD+ + H2O <=> beta-Alanine + NADH + H+ (R00904, EC 1.2.1.3). Catalysed by aldehyde dehydrogenase (NAD+): FJK98_04315.
  L-Aspartate <=> (2S)-2-Nitrobutanedioate. L-Aspartate + 3 NADPH + 3 H+ + 3 Oxygen <=> (2S)-2-Nitrobutanedioate + 3 NADP+ + 4 H2O (R12907, EC 1.14.13.248). Catalysed by L-aspartate N-monooxygenase (nitrosuccinate-forming): FJK98_14145.
  (2S)-2-Nitrobutanedioate <=> Nitrite. (2S)-2-Nitrobutanedioate <=> Fumarate + Nitrite (R12947, EC 4.3.99.5). Catalysed by nitrosuccinate lyase: pcaB (FJK98_14150).
  8-Amino-7-(carboxyamino)nonanoate <=> Dethiobiotin. 8-Amino-7-(carboxyamino)nonanoate + ATP <=> Dethiobiotin + ADP + Orthophosphate (R12934, EC 6.3.3.3). Catalysed by dethiobiotin synthetase: bioD.
  CDP-3,6-dideoxy-D-glucose <=> CDP-3,6-dideoxy-D-mannose (R04266, EC 5.1.3.10). Catalysed by CDP-paratose 2-epimerase: FJK98_00360.
  UDP-N-acetyl-alpha-D-glucosamine <=> UDP-N-acetyl-2-amino-2-deoxy-D-glucuronate. UDP-N-acetyl-alpha-D-glucosamine + 2 NAD+ + H2O <=> UDP-N-acetyl-2-amino-2-deoxy-D-glucuronate + 2 NADH + 2 H+ (R00421, EC 1.1.1.136). Catalysed by UDP-N-acetyl-D-glucosamine dehydrogenase: FJK98_14695, FJK98_16715.
  1D-myo-Inositol 3-phosphate <=> myo-Inositol. 1D-myo-Inositol 3-phosphate + H2O <=> myo-Inositol + Orthophosphate (R01187, EC 3.1.3.25). Catalysed by myo-inositol-1(or 4)-monophosphatase: FJK98_08355, FJK98_21145.
  5-Hydroxy-L-tryptophan <=> Serotonin. 5-Hydroxy-L-tryptophan <=> Serotonin + CO2 (R02701, EC 4.1.1.28). Catalysed by aromatic-L-amino-acid/L-tryptophan decarboxylase: FJK98_23380.
  3,4-Dihydroxy-L-phenylalanine <=> Dopamine. 3,4-Dihydroxy-L-phenylalanine <=> Dopamine + CO2 (R02080, EC 4.1.1.28). Catalysed by aromatic-L-amino-acid/L-tryptophan decarboxylase: FJK98_23380.
  L-Arginine <=> Guanidinoacetate. L-Arginine + Glycine <=> L-Ornithine + Guanidinoacetate (R00565, EC 2.1.4.1). Catalysed by glycine amidinotransferase: FJK98_21005.
  2-Oxo-2,3-dihydrofuran-5-acetate <=> 3-Oxoadipate. 2-Oxo-2,3-dihydrofuran-5-acetate + H2O <=> 3-Oxoadipate (R02991, EC 3.1.1.24). Catalysed by 3-oxoadipate enol-lactonase: pcaD (FJK98_20600), FJK98_29645, FJK98_29665.
  1-Acyl-sn-glycerol 3-phosphate <=> Phosphatidate. Phosphatidate + CoA <=> 1-Acyl-sn-glycerol 3-phosphate + Acyl-CoA (R02241, EC 2.3.1.51). Catalysed by 1-acyl-sn-glycerol-3-phosphate acyltransferase: FJK98_07050, FJK98_17710, FJK98_25875.
  (S)-beta-Tyrosyl-[pcp] <=> (S)-3-Chloro-beta-tyrosyl-[pcp]. (S)-beta-Tyrosyl-[pcp] + FADH2 + Cl- + Oxygen + H+ <=> (S)-3-Chloro-beta-tyrosyl-[pcp] + FAD + 2 H2O (R11368, EC 1.14.19.-). Catalysed by flavin reductase: FJK98_15660.
  1-Pyrroline-4-hydroxy-2-carboxylate <=> 2,5-Dioxopentanoate. 1-Pyrroline-4-hydroxy-2-carboxylate + H2O <=> 2,5-Dioxopentanoate + Ammonia (R02280, EC 3.5.4.22). Catalysed by 1-pyrroline-4-hydroxy-2-carboxylate deaminase: FJK98_15310.
  2,5-Dioxopentanoate <=> 2-Oxoglutarate. 2,5-Dioxopentanoate + NADP+ + H2O <=> 2-Oxoglutarate + NADPH + H+ (R00264, EC 1.2.1.3). Catalysed by aldehyde dehydrogenase (NAD+): FJK98_04315.
  Sedoheptulose 7-phosphate <=> D-glycero-alpha-D-manno-Heptose 7-phosphate (R09769, EC 5.3.1.28). Catalysed by D-sedoheptulose 7-phosphate isomerase: FJK98_10430.
  delta-Carotene <=> alpha-Carotene (R06962, EC 5.5.1.19). Catalysed by lycopene beta-cyclase: FJK98_17375.
  Prephenate <=> 3-(4-Hydroxyphenyl)pyruvate. Prephenate + NAD+ <=> 3-(4-Hydroxyphenyl)pyruvate + CO2 + NADH + H+ (R01728, EC 1.3.1.12). Catalysed by prephenate dehydrogenase: FJK98_27890.
  Benzyl alcohol <=> Benzaldehyde. Benzyl alcohol + NAD+ <=> Benzaldehyde + NADH + H+ (R01763, EC 1.1.1.90). Catalysed by aryl-alcohol dehydrogenase: FJK98_14270.
  Pectin <=> Pectate. Pectin + n H2O <=> n Methanol + Pectate (R02362, EC 3.1.1.11). Catalysed by pectinesterase: FJK98_18210.
  (R)-2-Aza-beta-tyrosyl-[pcp] <=> (R)-2-Aza-3-chloro-beta-tyrosyl-[pcp]. (R)-2-Aza-beta-tyrosyl-[pcp] + FADH2 + Cl- + Oxygen + H+ <=> (R)-2-Aza-3-chloro-beta-tyrosyl-[pcp] + FAD + 2 H2O (R11393, EC 1.14.19.-). Catalysed by flavin reductase: FJK98_15660.
  L-Arogenate <=> L-Phenylalanine. L-Arogenate <=> L-Phenylalanine + H2O + CO2 (R00691, EC 4.2.1.51). Catalysed by prephenate dehydratase: pheA.
  L-Glutamate 5-semialdehyde <=> L-Glutamate. L-Glutamate 5-semialdehyde + NADP+ + H2O <=> L-Glutamate + NADPH + H+ (R13148, EC 1.2.1.88). Catalysed by 1-pyrroline-5-carboxylate dehydrogenase: pruA (FJK98_05325).
  Sphingosine 1-phosphate <=> Ethanolamine phosphate. Sphingosine 1-phosphate <=> Ethanolamine phosphate + Hexadecenal (R06516, EC 4.1.2.27). Catalysed by sphinganine-1-phosphate aldolase: FJK98_29170.
  Betaine aldehyde <=> Betaine. Betaine aldehyde + NAD+ + H2O <=> Betaine + NADH + 2 H+ (R02565, EC 1.2.1.8). Catalysed by betaine-aldehyde dehydrogenase: FJK98_05165.
  Betaine aldehyde <=> Betaine. Betaine aldehyde + NADP+ + H2O <=> Betaine + NADPH + 2 H+ (R02566, EC 1.2.1.8). Catalysed by betaine-aldehyde dehydrogenase: FJK98_05165.
  D-Glucose 1-phosphate <=> D-Glucose 6-phosphate (R08639, EC 5.4.2.2). Catalysed by phosphoglucomutase: FJK98_09885.
  UDP-N-acetyl-D-mannosamine <=> UDP-N-acetyl-D-mannosaminouronate. UDP-N-acetyl-D-mannosamine + 2 NAD+ + H2O <=> UDP-N-acetyl-D-mannosaminouronate + 2 NADH + 2 H+ (R03317, EC 1.1.1.336). Catalysed by UDP-N-acetyl-D-mannosaminuronic acid dehydrogenase: FJK98_07155.
  Hexadecanoic acid <=> Palmitoyl-CoA. ATP + Hexadecanoic acid + CoA <=> AMP + Palmitoyl-CoA + Diphosphate (R01280, EC 6.2.1.3). Catalysed by long-chain-fatty-acid---CoA ligase: FJK98_14740, FJK98_20415, FJK98_20440, FJK98_23615, FJK98_24130.
  Ubiquinone + NADH + H+ => Ubiquinol + NAD+. Ubiquinone + NADH + H+ + 4 H+ <=> Ubiquinol + NAD+ + 4 H+ (R11945, EC 7.1.1.2). Catalysed by NADH-quinone oxidoreductase subunit A: FJK98_01850, FJK98_03535; NADH-quinone oxidoreductase subunit B: FJK98_01855; NADH-quinone oxidoreductase subunit C: FJK98_01860, FJK98_29150; NADH-quinone oxidoreductase subunit D: FJK98_01865, FJK98_30455; NADH-quinone oxidoreductase subunit E: nuoE (FJK98_01870); NADH-quinone oxidoreductase subunit F: nuoF (FJK98_01875); NADH-quinone oxidoreductase subunit G: FJK98_01880; NADH-quinone oxidoreductase subunit H: nuoH (FJK98_01885), FJK98_29145; NADH-quinone oxidoreductase subunit I: nuoI (FJK98_01890), FJK98_29110; NADH-quinone oxidoreductase subunit J: FJK98_01895, FJK98_29105; NADH-quinone oxidoreductase subunit K: nuoK (FJK98_01900), nuoK (FJK98_29100); NADH-quinone oxidoreductase subunit L: nuoL (FJK98_01905), FJK98_29095; NADH-quinone oxidoreductase subunit M: FJK98_01910, FJK98_29090; NADH-quinone oxidoreductase subunit N: nuoN (FJK98_01915), FJK98_29085.
  D-Ribose 5-phosphate <=> 5-Phospho-alpha-D-ribose 1-diphosphate. ATP + D-Ribose 5-phosphate <=> AMP + 5-Phospho-alpha-D-ribose 1-diphosphate (R01049, EC 2.7.6.1). Catalysed by ribose-phosphate pyrophosphokinase: FJK98_04080, FJK98_27515.
  D-Ribose 5-phosphate + D-Glyceraldehyde 3-phosphate + L-Glutamine <=> Pyridoxal phosphate. D-Ribose 5-phosphate + D-Glyceraldehyde 3-phosphate + L-Glutamine <=> Pyridoxal phosphate + L-Glutamate + 3 H2O + Orthophosphate (R10089, EC 4.3.3.6). Catalysed by pyridoxal 5'-phosphate synthase pdxS subunit: pdxS (FJK98_10605); pyridoxal 5'-phosphate synthase pdxT subunit: pdxT (FJK98_10610).
  2-Oxoadipate <=> Glutaryl-CoA. 2-Oxoadipate + CoA + NAD+ <=> Glutaryl-CoA + CO2 + NADH + H+ (R01933, EC 1.2.1.-). Catalysed by dihydrolipoyl dehydrogenase: lpdA.
  Cadaverine <=> N-Hydroxycadaverine. Cadaverine + FADH2 + Oxygen <=> N-Hydroxycadaverine + FAD + H2O (R13598, EC 1.14.13.-). Catalysed by putrescine/cadaverine/1,3-diaminopropane N-hydroxylase: FJK98_18280.
  Malonyl-[acyl-carrier protein] + Hexadecanoyl-[acp] <=> 3-Oxostearoyl-[acp]. Hexadecanoyl-[acp] + Malonyl-[acyl-carrier protein] <=> 3-Oxostearoyl-[acp] + Acyl-carrier protein + CO2 (R07762, EC 2.3.1.179). Catalysed by 3-oxoacyl-[acyl-carrier-protein] synthase II: FJK98_09255, fabF, FJK98_15155, FJK98_16420, FJK98_16435.
  3-Oxostearoyl-[acp] <=> (3R)-3-Hydroxyoctadecanoyl-[acyl-carrier protein]. 3-Oxostearoyl-[acp] + NADPH + H+ <=> (3R)-3-Hydroxyoctadecanoyl-[acyl-carrier protein] + NADP+ (R07763, EC 1.1.1.100). Catalysed by 3-oxoacyl-[acyl-carrier protein] reductase: FJK98_00925, FJK98_03650, FJK98_03795, FJK98_09715, FJK98_17170, FJK98_21405, FJK98_22915, FJK98_23235, FJK98_27090.
  Retinol <=> Retinal. Retinol + NAD+ <=> Retinal + NADH + H+ (R02124, EC 1.1.1.1). Catalysed by alcohol dehydrogenase, propanol-preferring: FJK98_17455.
  CoA <=> Acyl-carrier protein. CoA + Apo-[acyl-carrier protein] <=> Adenosine 3',5'-bisphosphate + Acyl-carrier protein (R01625, EC 2.7.8.-). Catalysed by 4'-phosphopantetheinyl transferase: FJK98_09270, FJK98_20880.
  Hexadecanoyl-[acp] <=> Hexadecenoyl-[acyl-carrier protein]. Hexadecanoyl-[acp] + 2 Reduced ferredoxin + Oxygen + 2 H+ <=> Hexadecenoyl-[acyl-carrier protein] + 2 Oxidized ferredoxin + 2 H2O (R08161, EC 1.14.19.2). Catalysed by acyl-[acyl-carrier protein] desaturase: FJK98_10760.
  Malonyl-CoA <=> 3-Hydroxyhexadeca-4,6,8,10,12,14-hexaenoyl-[acp]. 8 Malonyl-CoA + 7 NADPH + 7 H+ + Acyl-carrier protein <=> 3-Hydroxyhexadeca-4,6,8,10,12,14-hexaenoyl-[acp] + 8 CoA + 8 CO2 + 6 H2O + 7 NADP+ (R11435). Catalysed by enediyne polyketide synthase: FJK98_15650.
  Acetoacetyl-CoA <=> Acetoacetate. ATP + Acetoacetate + CoA <=> AMP + Diphosphate + Acetoacetyl-CoA (R01357, EC 6.2.1.16). Catalysed by acetoacetyl-CoA synthetase: FJK98_05010.
  Acetoacetyl-CoA <=> (S)-3-Hydroxybutanoyl-CoA. (S)-3-Hydroxybutanoyl-CoA + NADP+ <=> Acetoacetyl-CoA + NADPH + H+ (R01976, EC 1.1.1.157). Catalysed by 3-hydroxybutyryl-CoA dehydrogenase: FJK98_01045, FJK98_26805, FJK98_26850.
  Crotonoyl-CoA <=> Butanoyl-CoA. Butanoyl-CoA + NAD+ <=> Crotonoyl-CoA + NADH + H+ (R01171, EC 1.3.1.44). Catalysed by enoyl-[acyl-carrier protein] reductase / trans-2-enoyl-CoA reductase (NAD+): fabV.
  3-Oxopropanoate <=> beta-Alanine. beta-Alanine + 2-Oxoglutarate <=> 3-Oxopropanoate + L-Glutamate (R00908, EC 2.6.1.19). Catalysed by 4-aminobutyrate aminotransferase: FJK98_22625; 4-aminobutyrate aminotransferase / (S)-3-amino-2-methylpropionate transaminase / 5-aminovalerate transaminase: gabT.
  Propanoyl-CoA <=> Propanoyl phosphate. Propanoyl-CoA + Orthophosphate <=> Propanoyl phosphate + CoA (R00921, EC 2.3.1.8). Catalysed by phosphate acetyltransferase: FJK98_27300.
  Propanoyl-CoA <=> 2-Methylacetoacetyl-CoA. Propanoyl-CoA + Acetyl-CoA <=> CoA + 2-Methylacetoacetyl-CoA (R00927, EC 2.3.1.16). Catalysed by acetyl-CoA acyltransferase: FJK98_08480, FJK98_32310.
  Propanoyl-CoA <=> Enzyme N6-(S-propyldihydrolipoyl)lysine. Propanoyl-CoA + Enzyme N6-(dihydrolipoyl)lysine <=> CoA + Enzyme N6-(S-propyldihydrolipoyl)lysine (R10998, EC 2.3.1.168). Catalysed by 2-oxoisovalerate dehydrogenase E2 component (dihydrolipoyl transacylase): FJK98_00615, FJK98_16590.
  2,5-Dichloro-4-oxohex-2-enedioate <=> 2,5-Dichloro-carboxymethylenebut-2-en-4-olide. 2,5-Dichloro-carboxymethylenebut-2-en-4-olide + H2O <=> 2,5-Dichloro-4-oxohex-2-enedioate (R06835, EC 3.1.1.45). Catalysed by carboxymethylenebutenolidase: FJK98_04800, FJK98_20260.
  L-Glutamate <=> L-Glutamine. L-Glutamine + H2O <=> L-Glutamate + Ammonia (R00256, EC 3.5.1.2, 6.3.5.5). Catalysed by carbamoyl-phosphate synthase large subunit: carB; carbamoyl-phosphate synthase small subunit: carA; phosphoribosylformylglycinamidine synthase subunit PurQ / glutaminase: purQ.
  2-Oxoglutarate <=> L-Glutamate. 2 L-Glutamate + NADP+ <=> L-Glutamine + 2-Oxoglutarate + NADPH + H+ (R00114, EC 1.4.1.13). Catalysed by glutamate synthase (NADPH) large chain: gltB; glutamate synthase (NADPH) small chain: FJK98_23505.
  L-Glutamate <=> (S)-1-Pyrroline-5-carboxylate. (S)-1-Pyrroline-5-carboxylate + NAD+ + 2 H2O <=> L-Glutamate + NADH + H+ (R00707, EC 1.2.1.88). Catalysed by 1-pyrroline-5-carboxylate dehydrogenase: pruA.
  2-Oxoglutarate <=> L-Glutamate. L-Glutamate + NAD+ + H2O <=> 2-Oxoglutarate + Ammonia + NADH + H+ (R00243, EC 1.4.1.2). Catalysed by glutamate dehydrogenase: FJK98_26730.
  Glycine + 2-Oxoglutarate <=> Glyoxylate + L-Glutamate. Glycine + H2O + Oxygen <=> Glyoxylate + Ammonia + Hydrogen peroxide (R00366, EC 1.4.3.3). Catalysed by D-amino-acid oxidase: FJK98_23440.
  (4R)-4-Hydroxy-2-oxoglutarate <=> L-erythro-4-Hydroxyglutamate. L-erythro-4-Hydroxyglutamate + 2-Oxoglutarate <=> (4R)-4-Hydroxy-2-oxoglutarate + L-Glutamate (R05052, EC 2.6.1.1). Catalysed by aspartate aminotransferase: FJK98_09465.
  L-erythro-4-Hydroxyglutamate <=> L-1-Pyrroline-3-hydroxy-5-carboxylate. L-1-Pyrroline-3-hydroxy-5-carboxylate + NAD+ + 2 H2O <=> L-erythro-4-Hydroxyglutamate + NADH + H+ (R04444, EC 1.2.1.88). Catalysed by 1-pyrroline-5-carboxylate dehydrogenase: pruA.
  L-erythro-4-Hydroxyglutamate <=> L-1-Pyrroline-3-hydroxy-5-carboxylate. L-1-Pyrroline-3-hydroxy-5-carboxylate + NADP+ + 2 H2O <=> L-erythro-4-Hydroxyglutamate + NADPH + H+ (R04445, EC 1.2.1.88). Catalysed by 1-pyrroline-5-carboxylate dehydrogenase: pruA.
  L-erythro-4-Hydroxyglutamate <=> L-4-Hydroxyglutamate semialdehyde. L-erythro-4-Hydroxyglutamate + NADH + H+ <=> L-4-Hydroxyglutamate semialdehyde + NAD+ + H2O (R05051, EC 1.2.1.88). Catalysed by 1-pyrroline-5-carboxylate dehydrogenase: pruA.
  Glyoxylate <=> Glycolate. Glycolate + Acceptor <=> Glyoxylate + Reduced acceptor (R00476, EC 1.1.99.14). Catalysed by glycolate dehydrogenase FAD-linked subunit: FJK98_29885; glycolate dehydrogenase FAD-binding subunit: FJK98_01540.
  Pyridoxine <=> Pyridoxine phosphate. ATP + Pyridoxine <=> ADP + Pyridoxine phosphate (R01909, EC 2.7.1.35). Catalysed by pyridoxine kinase: pdxY (FJK98_19260).
  Glycine <=> L-2-Amino-3-oxobutanoic acid. Acetyl-CoA + Glycine <=> CoA + L-2-Amino-3-oxobutanoic acid (R00371, EC 2.3.1.29). Catalysed by glycine C-acetyltransferase: FJK98_01320.
  Glycine <=> L-Threonine. L-Threonine <=> Glycine + Acetaldehyde (R00751, EC 4.1.2.48). Catalysed by threonine aldolase: FJK98_23980.
  Acetate <=> Acetyl adenylate. ATP + Acetate <=> Diphosphate + Acetyl adenylate (R00316, EC 6.2.1.1). Catalysed by acetyl-CoA synthetase: acs.
  Acetyl adenylate <=> Acetyl-CoA. Acetyl adenylate + CoA <=> AMP + Acetyl-CoA (R00236, EC 6.2.1.1). Catalysed by acetyl-CoA synthetase: acs.
  Acetaldehyde <=> Acetate. Acetaldehyde + NAD+ + H2O <=> Acetate + NADH + H+ (R00710, EC 1.2.1.3). Catalysed by aldehyde dehydrogenase (NAD+): FJK98_04315.
  Pyruvate <=> Acetyl-CoA. Acetyl-CoA + Formate <=> CoA + Pyruvate (R00212, EC 2.3.1.54). Catalysed by formate C-acetyltransferase: pflB (FJK98_11250).
  Pyruvate <=> L-Cysteine. L-Cysteine + H2O <=> Hydrogen sulfide + Pyruvate + Ammonia (R00782, EC 4.4.1.1). Catalysed by cystathionine gamma-lyase: FJK98_07060.
  L-Cystine <=> Thiocysteine. L-Cystine + H2O <=> Pyruvate + Ammonia + Thiocysteine (R02408, EC 4.4.1.1). Catalysed by cystathionine gamma-lyase: FJK98_07060.
  L-Cysteate <=> 3-Sulfopyruvate. L-Cysteate + 2-Oxoglutarate <=> 3-Sulfopyruvate + L-Glutamate (R02433, EC 2.6.1.1). Catalysed by aspartate aminotransferase: FJK98_09465.
  D-Alanine <=> D-Alanyl-D-alanine. ATP + 2 D-Alanine <=> ADP + Orthophosphate + D-Alanyl-D-alanine (R01150, EC 6.3.2.4). Catalysed by D-alanine-D-alanine ligase: FJK98_07090, FJK98_32955.
  Pyruvate <=> Mercaptopyruvate. Mercaptopyruvate + Thioredoxin <=> Hydrogen sulfide + Pyruvate + Thioredoxin disulfide (R03105, EC 2.8.1.2). Catalysed by thiosulfate/3-mercaptopyruvate sulfurtransferase: FJK98_00235, FJK98_08255, FJK98_29750.
  Pyruvate <=> Acetate. Pyruvate + Ubiquinone + H2O <=> Acetate + Ubiquinol + CO2 (R03145, EC 1.2.5.1). Catalysed by pyruvate dehydrogenase (quinone): FJK98_19740, FJK98_22655.
  3-Sulfinylpyruvate <=> 3-Sulfino-L-alanine. 3-Sulfino-L-alanine + 2-Oxoglutarate <=> 3-Sulfinylpyruvate + L-Glutamate (R02619, EC 2.6.1.1). Catalysed by aspartate aminotransferase: FJK98_09465.
  L-Cysteine + [Enzyme]-cysteine <=> [Enzyme]-S-sulfanylcysteine. [Enzyme]-cysteine + L-Cysteine <=> [Enzyme]-S-sulfanylcysteine + L-Alanine (R07460, EC 2.8.1.7). Catalysed by cysteine desulfurase: FJK98_06725, FJK98_24265.
  Mercaptopyruvate <=> L-Cysteine. L-Cysteine + 2-Oxoglutarate <=> Mercaptopyruvate + Glutamate (R00896, EC 2.6.1.1). Catalysed by aspartate aminotransferase: FJK98_09465.
  Phosphoenolpyruvate <=> Pyruvate. Nucleoside triphosphate + Pyruvate <=> NDP + Phosphoenolpyruvate (R02320, EC 2.7.1.40). Catalysed by pyruvate kinase: pyk.
  Phosphoenolpyruvate <=> Enolpyruvoyl-2-diphospho-5'-guanosine. Phosphoenolpyruvate + GTP <=> Enolpyruvoyl-2-diphospho-5'-guanosine + Diphosphate (R12646, EC 2.7.7.105). Catalysed by 2-phospho-L-lactate/phosphoenolpyruvate guanylyltransferase: cofC.
  Enolpyruvoyl-2-diphospho-5'-guanosine <=> Dehydro coenzyme F420-0. Enolpyruvoyl-2-diphospho-5'-guanosine + 7,8-Didemethyl-8-hydroxy-5-deazariboflavin <=> GMP + Dehydro coenzyme F420-0 (R12648, EC 2.7.8.28). Catalysed by LPPG:FO 2-phospho-L-lactate transferase: FJK98_05050.
  Oxaloacetate <=> L-Aspartate. L-Aspartate + H2O + Oxygen <=> Oxaloacetate + Ammonia + Hydrogen peroxide (R00357, EC 1.4.3.16). Catalysed by L-aspartate oxidase: FJK98_30420.
  2-Oxoglutarate <=> Succinyl-CoA. 2-Oxoglutarate + CoA + NAD+ <=> Succinyl-CoA + CO2 + NADH + H+ (R08549, EC 1.2.1.105). Catalysed by dihydrolipoyl dehydrogenase: lpdA; multifunctional 2-oxoglutarate metabolism enzyme: FJK98_27280.
  D-Glutamate <=> D-Glutamine. D-Glutamine + H2O <=> D-Glutamate + Ammonia (R01579, EC 3.5.1.2). Catalysed by phosphoribosylformylglycinamidine synthase subunit PurQ / glutaminase: purQ.
  (3S)-Citramalyl-CoA <=> Itaconyl-CoA. (3S)-Citramalyl-CoA <=> Itaconyl-CoA + H2O (R02491, EC 4.2.1.56). Catalysed by itaconyl-CoA hydratase: FJK98_21010.
  Long-chain acyl-[acyl-carrier protein] <=> 5'-Methylthioadenosine. Acyl-[acyl-carrier protein] + S-Adenosyl-L-methionine <=> Acyl-carrier protein + 5'-Methylthioadenosine + N-Acyl-L-homoserine lactone (R08940, EC 2.3.1.184). Catalysed by acyl homoserine lactone synthase: FJK98_31890.
  5'-Methylthioadenosine <=> 5'-S-Methyl-5'-thioinosine. 5'-Methylthioadenosine + H2O <=> 5'-S-Methyl-5'-thioinosine + Ammonia (R09660, EC 3.5.4.31). Catalysed by 5-methylthioadenosine/S-adenosylhomocysteine deaminase: FJK98_14290, FJK98_18065, FJK98_24960.
  2-Hydroxy-2,4-pentadienoate <=> 2-Hydroxy-6-oxoocta-2,4,7-trienoate. 2-Hydroxy-6-oxoocta-2,4,7-trienoate + H2O <=> 2-Hydroxy-2,4-pentadienoate + Acrylic acid (R05362, EC 3.7.1.9). Catalysed by 2-hydroxymuconate-semialdehyde hydrolase: FJK98_21300.
  2-Methylpropanoyl-CoA <=> 2-Methylprop-2-enoyl-CoA. 2-Methylpropanoyl-CoA + Acceptor <=> 2-Methylprop-2-enoyl-CoA + Reduced acceptor (R02661, EC 1.3.8.5, 1.3.8.7). Catalysed by acyl-CoA dehydrogenase: FJK98_08700, FJK98_30695; short-chain 2-methylacyl-CoA dehydrogenase: FJK98_00285.
  2-Methylprop-2-enoyl-CoA <=> (S)-3-Hydroxyisobutyryl-CoA. 2-Methylprop-2-enoyl-CoA + H2O <=> (S)-3-Hydroxyisobutyryl-CoA (R04224, EC 4.2.1.17). Catalysed by enoyl-CoA hydratase: FJK98_06650.
  (S)-3-Hydroxyisobutyrate <=> (S)-Methylmalonate semialdehyde. (S)-3-Hydroxyisobutyrate + NAD+ <=> (S)-Methylmalonate semialdehyde + NADH + H+ (R05066, EC 1.1.1.31). Catalysed by 3-hydroxyisobutyrate dehydrogenase: FJK98_13120.
  (S)-Methylmalonate semialdehyde <=> Propanoyl-CoA. (S)-Methylmalonate semialdehyde + CoA + NAD+ <=> Propanoyl-CoA + CO2 + NADH + H+ (R00935, EC 1.2.1.27). Catalysed by malonate-semialdehyde dehydrogenase (acetylating) / methylmalonate-semialdehyde dehydrogenase: FJK98_11730, FJK98_22620.
  (S)-Methylmalonate semialdehyde <=> Methylmalonate. (S)-Methylmalonate semialdehyde + NAD+ + H2O <=> Methylmalonate + NADH + H+ (R03869, EC 1.2.1.3). Catalysed by aldehyde dehydrogenase (NAD+): FJK98_04315.
  (S)-Methylmalonate semialdehyde <=> L-3-Aminoisobutanoate. L-3-Aminoisobutanoate + 2-Oxoglutarate <=> (S)-Methylmalonate semialdehyde + L-Glutamate (R04188, EC 2.6.1.22). Catalysed by 4-aminobutyrate aminotransferase / (S)-3-amino-2-methylpropionate transaminase / 5-aminovalerate transaminase: gabT.
  2-Methylpropanoyl-CoA <=> [Dihydrolipoyllysine-residue (2-methylpropanoyl)transferase] S-(2-methylpropanoyl)dihydrolipoyllysine. 2-Methylpropanoyl-CoA + Enzyme N6-(dihydrolipoyl)lysine <=> CoA + [Dihydrolipoyllysine-residue (2-methylpropanoyl)transferase] S-(2-methylpropanoyl)dihydrolipoyllysine (R02662, EC 2.3.1.168). Catalysed by 2-oxoisovalerate dehydrogenase E2 component (dihydrolipoyl transacylase): FJK98_00615, FJK98_16590.
  D-Phenylalanine <=> Phenylpyruvate. D-Phenylalanine + H2O + Quinone <=> Phenylpyruvate + Ammonia + Hydroquinone (R01374, EC 1.4.5.1). Catalysed by D-amino-acid dehydrogenase: FJK98_17155.
  Phenylpyruvate <=> 2-Hydroxyphenylacetate. Phenylpyruvate + Oxygen <=> 2-Hydroxyphenylacetate + CO2 (R01372, EC 1.13.11.27). Catalysed by 4-hydroxyphenylpyruvate dioxygenase: hppD.
  2-Phenylacetamide <=> Phenylacetic acid. 2-Phenylacetamide + H2O <=> Phenylacetic acid + Ammonia (R02540, EC 3.5.1.4). Catalysed by amidase: FJK98_04930, FJK98_14960.
  Phenylacetic acid <=> Phenylacetaldehyde. Phenylacetaldehyde + NAD+ + H2O <=> Phenylacetic acid + NADH + H+ (R02536, EC 1.2.1.39). Catalysed by phenylacetaldehyde dehydrogenase: FJK98_03890.
  Maleylpyruvate <=> 3-Fumarylpyruvate (R03868, EC 5.2.1.4). Catalysed by maleylpyruvate isomerase: FJK98_23140.
  L-Phenylalanine <=> 2-Phenylacetamide. L-Phenylalanine + Oxygen <=> 2-Phenylacetamide + CO2 (R00698, EC 1.11.1.21). Catalysed by catalase-peroxidase: katG (FJK98_14570).
  L-Phenylalanine <=> Phenethylamine. L-Phenylalanine <=> Phenethylamine + CO2 (R00699, EC 4.1.1.28). Catalysed by aromatic-L-amino-acid/L-tryptophan decarboxylase: FJK98_23380.
  3-(4-Hydroxyphenyl)pyruvate <=> (S)-4-Hydroxymandelate. 3-(4-Hydroxyphenyl)pyruvate + Oxygen <=> (S)-4-Hydroxymandelate + CO2 (R06632, EC 1.13.11.46). Catalysed by 4-hydroxymandelate synthase: hppD (FJK98_16440).
